Glyoxylate and dicarboxylate metabolism in Caldilinea aerophila DSM 14535 = NBRC 104270
Subsystem of KBase model GCF_000281175.1, a genome-scale metabolic model of Caldilinea aerophila DSM 14535 = NBRC 104270. It holds 10 reactions and 11 genes.
The model file names no subsystems; reactions are grouped by the subsystem or pathway that their identifiers have in BiGG, VMH, KEGG or MetaCyc, so a group may be only a fragment of its pathway.

1. (R)-Glycerate:NAD+ oxidoreductase (rxn01280_c0), EC 1.1.1.60
   NAD + Glycerate ⇌ NADH + H+ + Tartronate semialdehyde  (cytosol)
   Genes: CLDAP_RS19290 and CLDAP_RS09810

2. hydroxypyruvate aldose-ketose-isomerase (rxn01015_c0), EC 5.3.1.22
   Hydroxypyruvate ⇌ Tartronate semialdehyde  (cytosol)
   Genes: CLDAP_RS13095

3. (R)-Glycerate:NADP+ oxidoreductase (rxn01281_c0), EC 1.1.1.60
   NADP + Glycerate ⇌ NADPH + H+ + Tartronate semialdehyde  (cytosol)
   Genes: CLDAP_RS19290 and CLDAP_RS09810

4. isocitrate glyoxylate-lyase (succinate-forming) (rxn00336_c0), EC 4.1.3.1
   Isocitrate ⇌ Succinate + Glyoxalate  (cytosol)
   Genes: CLDAP_RS07765

5. aldehyde dehydrogenase (glyoxylate, NAD) (rxn05734_c0)
   H2O + NAD + Glyoxalate ⇌ NADH + 2 H+ + Oxalate  (cytosol)
   Genes: CLDAP_RS04755

6. 4-hydroxy-2-oxoglutarate glyoxylate-lyase (pyruvate-forming) (rxn00328_c0), EC 4.1.3.16, 4.1.3.42
   4-Hydroxy-2-oxoglutarate ⇌ Pyruvate + Glyoxalate  (cytosol)
   Genes: CLDAP_RS20250

7. hydrogen-peroxide:hydrogen-peroxide oxidoreductase (rxn00006_c0), EC 1.11.1.21, 1.11.1.6
   2 H2O2 → 2 H2O + O2  (cytosol)
   Genes: CLDAP_RS16285

8. Formate:NAD+ oxidoreductase (rxn00371_c0), EC 1.17.1.9, 1.2.1.2
   NAD + Formate → NADH + CO2  (cytosol)
   Genes: CLDAP_RS09030 and CLDAP_RS12845

9. glycolaldehyde:NAD+ oxidoreductase (rxn00979_c0), EC 1.2.1.21
   H2O + NAD + Glycolaldehyde → NADH + 2 H+ + Glycolate  (cytosol)

10. Glycolate:oxygen 2-oxidoreductase (rxn00333_c0), EC 1.1.3.15
   O2 + Glycolate → H2O2 + Glyoxalate  (cytosol)
   Genes: CLDAP_RS03255 and CLDAP_RS01340